One subsystem of AGORA2 Enterococcus faecalis 182970, a genome-scale metabolic model of Enterococcus faecalis 182970, version 2.01: 4 reactions and 4 genes.

1. Adenine Phosphoribosyltransferase, EC 2.4.2.7, 2.4.2.8
   Adenine + 5-Phospho-alpha-D-ribose 1-diphosphate -> AMP + Diphosphate  (cytosol)
   Genes: Q9I_RS04300

2. Guanine Phosphoribosyltransferase, EC 2.4.2.22, 2.4.2.7, 2.4.2.8
   Guanine + 5-Phospho-alpha-D-ribose 1-diphosphate -> GMP + Diphosphate  (cytosol)
   Genes: Q9I_RS17380

3. Hypoxanthine Phosphoribosyltransferase (Hypoxanthine), EC 2.4.2.8
   Hypoxanthine + 5-Phospho-alpha-D-ribose 1-diphosphate -> IMP + Diphosphate  (cytosol)
   Genes: Q9I_RS17380

4. uracil phosphoribosyltransferase, EC 2.4.2.9
   5-Phospho-alpha-D-ribose 1-diphosphate + uracil -> Diphosphate + UMP  (cytosol)
   Genes: (Q9I_RS04140 or Q9I_RS09735) and Q9I_RS04140

Genes: Q9I_RS04300, Q9I_RS17380, Q9I_RS04140, Q9I_RS09735

Subsystem: Nucleotide salvage pathway